A KEGG organism pathway
Organism: Streptomyces sp. S8 (Prokaryotes > Bacteria > Actinomycetota > Streptomyces)
Projected from a reference pathway through KEGG orthologs, so not all of it need apply to this organism.
Only part of this genome's gene assignments is listed here.

## Reaction sequence 1 (genes listed for only part of it)
Step 1: 2-Oxoglutarate + Enzyme N6-(lipoyl)lysine => [Dihydrolipoyllysine-residue succinyltransferase] S-succinyldihydrolipoyllysine. 2-Oxoglutarate + Thiamin diphosphate <=> 3-Carboxy-1-hydroxypropyl-ThPP + CO2 (R00621, EC 1.2.4.2). Catalysed by multifunctional 2-oxoglutarate metabolism enzyme: kgd (A6E92_08990). Then: 3-Carboxy-1-hydroxypropyl-ThPP + Enzyme N6-(lipoyl)lysine <=> [Dihydrolipoyllysine-residue succinyltransferase] S-succinyldihydrolipoyllysine + Thiamin diphosphate (R03316, EC 1.2.4.2). Catalysed by multifunctional 2-oxoglutarate metabolism enzyme: kgd. Alternatively: 2-Oxoglutarate + Enzyme N6-(lipoyl)lysine <=> [Dihydrolipoyllysine-residue succinyltransferase] S-succinyldihydrolipoyllysine + CO2 (R01700, EC 1.2.4.2). Catalysed by multifunctional 2-oxoglutarate metabolism enzyme: kgd.
Step 2: [Dihydrolipoyllysine-residue succinyltransferase] S-succinyldihydrolipoyllysine <=> Succinyl-CoA + Enzyme N6-(dihydrolipoyl)lysine. Succinyl-CoA + Enzyme N6-(dihydrolipoyl)lysine <=> CoA + [Dihydrolipoyllysine-residue succinyltransferase] S-succinyldihydrolipoyllysine (R02570, EC 2.3.1.61). Catalysed by multifunctional 2-oxoglutarate metabolism enzyme: kgd.
Step 3: Enzyme N6-(dihydrolipoyl)lysine <=> Enzyme N6-(lipoyl)lysine. Reaction R07618.
Step 4: Succinyl-CoA <=> Succinate. Reaction R00405 or R00432 or R00727 or R10343.
Step 5: Succinate <=> Fumarate. Reaction R02164.
Step 6: Fumarate <=> (S)-Malate. (S)-Malate <=> Fumarate + H2O (R01082, EC 4.2.1.2). Catalysed by fumarate hydratase, class II: aspA (A6E92_10155).
Step 7: (S)-Malate => Oxaloacetate. Reaction R00342 or R00361.

Name of this pathway: Citrate cycle (TCA cycle) - Streptomyces sp. S8
KEGG pathway strx00020
Class: Metabolism > Carbohydrate metabolism

The citrate cycle (TCA cycle, Krebs cycle) is an important aerobic pathway for the final steps of the oxidation of carbohydrates and fatty acids. The cycle starts with acetyl-CoA, the activated form of acetate, derived from glycolysis and pyruvate oxidation for carbohydrates and from beta oxidation of fatty acids. The two-carbon acetyl group in acetyl-CoA is transferred to the four-carbon compound of oxaloacetate to form the six-carbon compound of citrate. In a series of reactions two carbons in citrate are oxidized to CO2 and the reaction pathway supplies NADH for use in the oxidative phosphorylation and other metabolic processes. The pathway also supplies important precursor metabolites including 2-oxoglutarate. At the end of the cycle the remaining four-carbon part is transformed back to oxaloacetate. According to the genome sequence data, many organisms seem to lack genes for the full cycle, but contain genes for specific segments.

## Modules complete in this genome
  Citrate cycle, second carbon oxidation, 2-oxoglutarate => oxaloacetate (M00011)
  Gluconeogenesis, oxaloacetate => fructose-6P (M00003)
